filtered-Reactions.tbl (DriesClose/Validation-PaRMMoSaHN): IMPSYN-HIGH-HCO3
Organism: an organism or community that the file does not name
3 reactions and 1 gene.

reaction | equation | compartment | EC | gene rule | PMID
N6-(1,2-dicarboxyethyl)AMP AMP-lyase (fumarate-forming) | Adenylosuccinate <=> AMP + Fumarate | cytosol | 4.3.2.2 | - | -
1-(5'-Phosphoribosyl)-5-amino-4-(N-succinocarboxamide)-imidazole AMP-lyase | SAICAR <=> H+ + Fumarate + AICAR | cytosol | 4.3.2.2 | - | -
1-(5-Phosphoribosyl)-5-amino-4-carboxyimidazole:L-aspartate ligase (ADP-forming) | ATP + L-Aspartate + 5'-Phosphoribosyl-4-carboxy-5-aminoimidazole => H+ + ADP + Phosphate + SAICAR | cytosol | 6.3.2.6 | BPNJPA_05915 | -